A KEGG organism pathway
Organism: Mycobacterium tuberculosis EAI5 (Prokaryotes > Bacteria > Actinomycetota > Mycobacterium)
The steps and any description are KEGG's general ones. This genome's genes are matched to them by orthology.

Reaction sequence 1
(1) Triacylglycerol => 1,2-Diacyl-sn-glycerol. Triacylglycerol + H2O <=> 1,2-Diacyl-sn-glycerol + Fatty acid (R02250, EC 3.1.1.3). Catalysed by triacylglycerol lipase: M943_15985.
(2) 1,2-Diacyl-sn-glycerol => 1-Acylglycerol. 1,2-Diacyl-sn-glycerol + H2O <=> 1-Acylglycerol + Fatty acid (R02687, EC 3.1.1.3). Catalysed by triacylglycerol lipase: M943_15985.
(3) 1-Acylglycerol => Glycerol. 1-Acylglycerol + H2O <=> Glycerol + Fatty acid (R01351, EC 3.1.1.23). Catalysed by acylglycerol lipase: M943_00995.

Further reactions
  sn-Glycerol 3-phosphate => 1-Acyl-sn-glycerol 3-phosphate. sn-Glycerol 3-phosphate + Acyl-CoA <=> 1-Acyl-sn-glycerol 3-phosphate + CoA (R00851, EC 2.3.1.15). Catalysed by glycerol-3-phosphate O-acyltransferase: M943_08100, M943_12810.
  1-Acyl-sn-glycerol 3-phosphate => Phosphatidate. Phosphatidate + CoA <=> 1-Acyl-sn-glycerol 3-phosphate + Acyl-CoA (R02241, EC 2.3.1.51). Catalysed by 1-acyl-sn-glycerol-3-phosphate acyltransferase: M943_11285.
  1,2-Diacyl-sn-glycerol => Triacylglycerol. Triacylglycerol + CoA <=> 1,2-Diacyl-sn-glycerol + Acyl-CoA (R02251, EC 2.3.1.20). Catalysed by wax synthase / diacylglycerol O-acyltransferase: M943_16155, M943_09185, M943_19195, M943_15940, M943_11805, M943_19220, M943_15935, M943_17900, M943_07460, M943_04680, M943_12820, M943_17395, M943_16710; diacylglycerol O-acyltransferase / trehalose O-mycolyltransferase / mycolyltransferase Ag85: M943_00710, M943_19540, M943_09795.
  sn-Glycerol 3-phosphate => Glycerol. sn-Glycerol 3-phosphate + H2O <=> Glycerol + Orthophosphate (R00841, EC 3.1.3.21). Catalysed by glycerol-1-phosphatase: M943_08810.
  Glycerol => sn-Glycerol 3-phosphate. ATP + Glycerol <=> ADP + sn-Glycerol 3-phosphate (R00847, EC 2.7.1.30). Catalysed by glycerol kinase: glpK (M943_18985).
  1,2-Diacyl-sn-glycerol => Phosphatidate. ATP + 1,2-Diacyl-sn-glycerol <=> ADP + Phosphatidate (R02240, EC 2.7.1.107). Catalysed by diacylglycerol kinase (ATP): M943_11665.
  D-Glyceraldehyde <=> D-Glycerate. D-Glyceraldehyde + NAD+ + H2O <=> D-Glycerate + NADH + H+ (R01752, EC 1.2.1.3). Catalysed by aldehyde dehydrogenase (NAD+): M943_04020, M943_01185, M943_00805.
  D-Glycerate => 2-Phospho-D-glycerate. D-Glycerate + ATP <=> 2-Phospho-D-glycerate + ADP (R08572, EC 2.7.1.165). Catalysed by glycerate 2-kinase: M943_11410.
  Glycerol <=> D-Glyceraldehyde. Glycerol + NADP+ <=> D-Glyceraldehyde + NADPH + H+ (R01041, EC 1.1.1.2). Catalysed by alcohol dehydrogenase (NADP+): M943_15715.

This pathway is Glycerolipid metabolism - Mycobacterium tuberculosis EAI5.
KEGG pathway mtx00561
Class: Metabolism > Lipid metabolism

Modules complete in this genome
  Acylglycerol degradation (M00098)
